One subsystem of ViNE (diCenzo-GC/ViNE_Reconstruction), a genome-scale metabolic model of an organism or community that the file does not name: 18 reactions and 16 genes.

reaction | equation | compartment | EC | gene rule | PMID
riboflavin kinase | Leave_ATP[C] + Leave_RIBOFLAVIN[C] → Leave_PROTON[C] + Leave_ADP[C] + Leave_FMN[C] | C | - | Leave_MtrunA17Chr4g0048231 | -
FAD synthetase | Leave_ATP[C] + 2 Leave_PROTON[C] + Leave_FMN[C] → Leave_FAD[C] + Leave_PPI[C] | C | - | Leave_MtrunA17Chr7R0293390 or Leave_MtrunA17Chr7g0264711 | -
3,4-dihydroxy-2-butanone-4-phosphate synthase | Leave_RIBULOSE-5P[H] → Leave_PROTON[H] + Leave_FORMATE[H] + Leave_DIHYDROXY-BUTANONE-P[H] | H | - | Leave_MtrunA17Chr4g0050151 | -
riboflavin synthase | Leave_PROTON[H] + 2 Leave_DIMETHYL-D-RIBITYL-LUMAZINE[H] → Leave_RIBOFLAVIN[H] + Leave_AMINO-RIBOSYLAMINO-1H-3H-PYR-DIONE[H] | H | - | Leave_MtrunA17Chr4g0031201 or Leave_MtrunA17Chr1g0181701 or Leave_MtrunA17Chr4g0021091 | -
6,7-dimethyl-8-ribityllumazine synthase | Leave_DIHYDROXY-BUTANONE-P[H] + Leave_AMINO-RIBOSYLAMINO-1H-3H-PYR-DIONE[H] → Leave_PROTON[H] + Leave_Pi[H] + 2 Leave_WATER[H] + Leave_DIMETHYL-D-RIBITYL-LUMAZINE[H] | H | - | Leave_MtrunA17Chr4g0052541 | -
5-amino-6-(5-phosphoribosylamino)uracil reductase | Leave_PROTON[H] + Leave_NADPH[H] + Leave_CPD-602[H] → Leave_NADP[H] + Leave_CPD-1086[H] | H | - | - | -
RIBOPHOSPHAT-RXN | Leave_WATER[H] + Leave_CPD-1086[H] → Leave_Pi[H] + Leave_AMINO-RIBOSYLAMINO-1H-3H-PYR-DIONE[H] | H | - | - | -
GTP cyclohydrolase II | Leave_GTP[H] + 3 Leave_WATER[H] → 2 Leave_PROTON[H] + Leave_FORMATE[H] + Leave_PPI[H] + Leave_DIAMINO-OH-PHOSPHORIBOSYLAMINO-PYR[H] | H | - | Leave_MtrunA17Chr4g0050151 | -
diaminohydroxyphosphoribosylaminopyrimidine deaminase | Leave_WATER[H] + Leave_DIAMINO-OH-PHOSPHORIBOSYLAMINO-PYR[H] → Leave_AMMONIA[H] + Leave_CPD-602[H] | H | - | - | -
riboflavin kinase | Root_ATP[C] + Root_RIBOFLAVIN[C] → Root_PROTON[C] + Root_ADP[C] + Root_FMN[C] | C | - | Root_MtrunA17Chr4g0048231 | -
FAD synthetase | Root_ATP[C] + 2 Root_PROTON[C] + Root_FMN[C] → Root_PPI[C] + Root_FAD[C] | C | - | Root_MtrunA17Chr7R0293390 or Root_MtrunA17Chr7g0264711 | -
3,4-dihydroxy-2-butanone-4-phosphate synthase | Root_RIBULOSE-5P[H] → Root_PROTON[H] + Root_FORMATE[H] + Root_DIHYDROXY-BUTANONE-P[H] | H | - | Root_MtrunA17Chr4g0050151 | -
riboflavin synthase | Root_PROTON[H] + 2 Root_DIMETHYL-D-RIBITYL-LUMAZINE[H] → Root_RIBOFLAVIN[H] + Root_AMINO-RIBOSYLAMINO-1H-3H-PYR-DIONE[H] | H | - | Root_MtrunA17Chr4g0031201 or Root_MtrunA17Chr1g0181701 or Root_MtrunA17Chr4g0021091 | -
6,7-dimethyl-8-ribityllumazine synthase | Root_DIHYDROXY-BUTANONE-P[H] + Root_AMINO-RIBOSYLAMINO-1H-3H-PYR-DIONE[H] → Root_PROTON[H] + Root_Pi[H] + 2 Root_WATER[H] + Root_DIMETHYL-D-RIBITYL-LUMAZINE[H] | H | - | Root_MtrunA17Chr4g0052541 | -
5-amino-6-(5-phosphoribosylamino)uracil reductase | Root_PROTON[H] + Root_NADPH[H] + Root_CPD-602[H] → Root_NADP[H] + Root_CPD-1086[H] | H | - | - | -
RIBOPHOSPHAT-RXN | Root_WATER[H] + Root_CPD-1086[H] → Root_Pi[H] + Root_AMINO-RIBOSYLAMINO-1H-3H-PYR-DIONE[H] | H | - | - | -
GTP cyclohydrolase II | Root_GTP[H] + 3 Root_WATER[H] → 2 Root_PROTON[H] + Root_FORMATE[H] + Root_PPI[H] + Root_DIAMINO-OH-PHOSPHORIBOSYLAMINO-PYR[H] | H | - | Root_MtrunA17Chr4g0050151 | -
diaminohydroxyphosphoribosylaminopyrimidine deaminase | Root_WATER[H] + Root_DIAMINO-OH-PHOSPHORIBOSYLAMINO-PYR[H] → Root_AMMONIA[H] + Root_CPD-602[H] | H | - | - | -

Subsystem: flavin biosynthesis I (bacteria and plants)